A KEGG organism pathway
Organism: Borreliella burgdorferi N40 (Prokaryotes > Bacteria > Spirochaetota > Borreliella)
Derived from the reference map by orthology, which does not show that the pathway is active here.

[Genes]
  BbuN40_0498: preprotein translocase, SecY subunit [K03076]
  secE (BbuN40_0395): preprotein translocase, SecE subunit [K03073]
  BbuN40_0054: probable protein-export membrane protein SecG [K03075]
  secD (BbuN40_0652): protein-export membrane protein SecD [K03072]
  secF (BbuN40_0653): protein-export membrane protein SecF [K03074]
  yajC (BbuN40_0651): preprotein translocase, YajC subunit [K03210]
  BbuN40_0442: inner membrane protein OxaA [K03217]
  secA (BbuN40_0154): preprotein translocase, SecA subunit [K03070; EC 7.4.2.8]
  ffh (BbuN40_0694): signal recognition particle protein [K03106; EC 3.6.5.4]
  ftsY (BbuN40_0076): signal recognition particle-docking protein FtsY [K03110]
  lepB (BbuN40_0030): signal peptidase I [K03100; EC 3.4.21.89]
  lepB (BbuN40_0031): signal peptidase I [K03100; EC 3.4.21.89]
  lepB (BbuN40_0263): signal peptidase I [K03100; EC 3.4.21.89]
  lspA (BbuN40_0469): signal peptidase II [K03101; EC 3.4.23.36]

This pathway is Protein export - Borreliella burgdorferi N40.
KEGG pathway bbn03060
Class: Genetic Information Processing > Folding, sorting and degradation
